One subsystem of Path2Models BMID000000142819, a genome-scale metabolic model of Ornithobacterium rhinotracheale (strain ATCC 51463 / DSM 15997 / CCUG 23171 / LMG 9086): 11 reactions and 8 genes.
The model assigns no subsystems; reactions are grouped by the KEGG pathway of their KEGG reaction, so a group may be only a fragment of its pathway. Arrows are two-way because the pipeline did not curate directions.

- H(+) + pyruvate + D-glyceraldehyde 3-phosphate ⇌ CO(2) + 1-deoxy-D-xylulose 5-phosphate(2-) in the intracellular. 1-Deoxy-D-xylulose-5-phosphate pyruvate-lyase (carboxylating) (EC 2.2.1.7), encoded by ORNRH_RS08460. KEGG R05636.
- H(+) + CO(2) + ADP + Isopentenyl diphosphate + phosphate ⇌ ATP + (R)-Mevalonate-5-diphosphate in the intracellular. ATP:(R)-5-diphosphomevalonate carboxy-lyase (adding ATP; isopentenyl-diphosphate-forming) (EC 4.1.1.33), encoded by ORNRH_RS03390. KEGG R01121.
- H(+) + (R)-5-phosphonatomevalonate(3-) + ADP ⇌ ATP + (R)-mevalonate in the intracellular. ATP:(R)-mevalonate 5-phosphotransferase (EC 2.7.1.36), encoded by ORNRH_RS04990. KEGG R02245.
- 2 H(+) + 2 NADH(2-) + (3S)-3-hydroxy-3-methylglutaryl-CoA(5-) ⇌ CoA + (R)-mevalonate + 2 NAD(+) in the intracellular. (R)-Mevalonate:NAD+ oxidoreductase (CoA-acetylating) (EC 1.1.1.88), encoded by ORNRH_RS04045. KEGG R02081.
- 2 H(+) + (3S)-3-hydroxy-3-methylglutaryl-CoA(5-) + 2 NADPH ⇌ CoA + (R)-mevalonate + 2 NADP(+) in the intracellular. (R)-Mevalonate:NADP+ oxidoreductase (CoA acylating) (EC 1.1.1.34), encoded by ORNRH_RS04045. KEGG R02082.
- Dimethylallyl diphosphate ⇌ Isopentenyl diphosphate in the intracellular. Isopentenyl-diphosphate delta3-delta2-isomerase (EC 5.3.3.2), encoded by idi. KEGG R01123.
- Dimethylallyl diphosphate + Isopentenyl diphosphate ⇌ Geranyl diphosphate + diphosphate(3-) in the intracellular. GPPSYN-RXN (EC 2.5.1.1, 2.5.1.10, 2.5.1.29), encoded by ORNRH_RS04115. KEGG R01658.
- Geranyl diphosphate + Isopentenyl diphosphate ⇌ diphosphate(3-) + Farnesyl diphosphate in the intracellular. Geranyl-diphosphate:isopentenyl-diphosphate geranyltrans-transferase (EC 2.5.1.1, 2.5.1.10, 2.5.1.29), encoded by ORNRH_RS04115. KEGG R02003.
- Farnesyl diphosphate + 8 Isopentenyl diphosphate ⇌ 8 diphosphate(3-) + Undecaprenyl diphosphate in the intracellular. (2E,6E)-farnesyl-diphosphate:isopentenyl-diphosphate cistransferase (adding 8 isopentenyl units) (EC 2.5.1.31), encoded by ORNRH_RS03265. KEGG R06447.
- Farnesyl diphosphate + Isopentenyl diphosphate ⇌ diphosphate(3-) + Geranylgeranyl diphosphate in the intracellular. trans,trans-Farnesyl-diphosphate:isopentenyl-diphosphate farnesyltranstransferase (EC 2.5.1.29), encoded by ORNRH_RS04115. KEGG R02061.
- Farnesyl diphosphate + 5 Isopentenyl diphosphate ⇌ 5 diphosphate(3-) + all-trans-Octaprenyl diphosphate in the intracellular. (2E,6E)-farnesyl-diphosphate:isopentenyl-diphosphate farnesyltranstransferase (adding 5 isopentenyl units) (EC 2.5.1.90), encoded by ORNRH_RS00785. KEGG R09248.

Genes: ORNRH_RS08460, ORNRH_RS04990, ORNRH_RS04045, idi, ORNRH_RS03390, ORNRH_RS04115, ORNRH_RS03265, ORNRH_RS00785

Subsystem: Terpenoid backbone biosynthesis